One subsystem of Generated by homology with MetaCyc database (JunGeng/Microbiota-D3), a genome-scale metabolic model of Streptococcus gallolyticus subsp. gallolyticus DSM 16831: 4 reactions and 5 genes.

1. acetyl-CoA C-acetyltransferase;acetoacetyl-CoA thiolase;acetyl-CoA acetyltransferase;acetoacetyl-CoA beta-ketothiolase, EC 2.3.1.9
   2 acetyl-CoA <-> acetoacetyl-CoA + coenzyme A  (system)
   Genes: FOC63_RS10600 [WP_009854364.1]
   Rhea 21039; KEGG R00238

2. malonic semialdehyde reductase;malonate semialdehyde reductase;3-hydroxypropionate:NADP+ oxidoreductase, EC 1.1.1.298
   3-oxopropanoate + NADPH + H+ -> 3-hydroxypropanoate + NADP+  (system)
   Genes: WP_077496776.1
   Rhea 26440; KEGG R09289

3. acetyl-CoA carboxyltransferase;acetyl-CoA carboxylase;acetyl-CoA carboxytransferase;acetyl/propionyl-coa carboxylase alpha chain;Biotin carboxylase;acetyl CoA carboxytransferase, EC 2.1.3.15
   acetyl-CoA + a [BCCP dimer]-N6-carboxybiotinyl-L-lysine -> malonyl-CoA + a [BCCP dimer]-N6-biotinyl-L-lysine  (system)
   Genes: FOC63_RS05720 [WP_009853422.1] or WP_077496218.1

4. succinate semialdehyde reductase (NADPH)
   NADPH + H+ + succinate semialdehyde -> 4-hydroxybutanoate + NADP+  (system)
   Genes: WP_012962472.1
   Evidence: PMID 16460003
   Rhea 26384; KEGG R09281

Genes: FOC63_RS10600, WP_077496776.1, FOC63_RS05720, WP_077496218.1, WP_012962472.1

Subsystem: 3-hydroxypropanoate/4-hydroxybutanate cycle